Benzoate degradation - Leptospira interrogans serovar Lai 56601
KEGG pathway lil00362
Organism: Leptospira interrogans serovar Lai 56601 (Prokaryotes > Bacteria > Spirochaetota > Leptospira)
Derived from the reference map by orthology, which does not show that the pathway is active here.
Class: Metabolism > Xenobiotics biodegradation and metabolism

[Reactions]
- 3-Oxoadipyl-CoA => Succinyl-CoA + Acetyl-CoA. Succinyl-CoA + Acetyl-CoA <=> CoA + 3-Oxoadipyl-CoA (R00829, EC 2.3.1.16). Catalysed by acetyl-CoA acyltransferase: LA_4114, LA_2689.
- 4-Hydroxybenzoyl-CoA => 4-Hydroxybenzoate. 4-Hydroxybenzoyl-CoA + H2O <=> 4-Hydroxybenzoate + CoA (R01301, EC 3.1.2.23). Catalysed by 4-hydroxybenzoyl-CoA thioesterase: LA_3529.
- 3-Oxopimeloyl-CoA => Glutaryl-CoA. 3-Oxopimeloyl-CoA + CoA <=> Glutaryl-CoA + Acetyl-CoA (R05586, EC 2.3.1.16). Catalysed by acetyl-CoA acyltransferase: LA_4114, LA_2689.
- Acetoacetyl-CoA => Acetyl-CoA. 2 Acetyl-CoA <=> CoA + Acetoacetyl-CoA (R00238, EC 2.3.1.16, 2.3.1.9). Catalysed by acetyl-CoA C-acetyltransferase: LA_4139, paaJ (LA_0828), paaJ (LA_3135); acetyl-CoA acyltransferase: LA_4114, LA_2689.

[Compounds on the reference map, across all species]
Pyruvate; Acetyl-CoA; Oxaloacetate; Acetaldehyde; Catechol; Succinyl-CoA; Phenol; 4-Hydroxybenzoate; Benzoate; 2,3-Dihydroxybenzoate; 3,4-Dihydroxybenzoate; Acetoacetyl-CoA; Benzoyl-CoA; Glutaryl-CoA; Hydroquinone; 3-Hydroxybenzoate; 2-Hydroxy-2,4-pentadienoate; 2,5-Dihydroxybenzoate; 2-Hydroxymuconate semialdehyde; 3-Oxoadipate; Crotonoyl-CoA; Pimeloyl-CoA; (S)-3-Hydroxybutanoyl-CoA; 3-Carboxy-cis,cis-muconate; 2-Carboxy-2,5-dihydro-5-oxofuran-2-acetate; Benzene; Resorcinol; 2-Maleylacetate; 3-Oxoadipyl-CoA; Glutaconyl-1-CoA; cis,cis-Muconate; 2-Hydroxymuconate; 4-Methoxybenzoate; Benzene-1,2,4-triol; 4-Hydroxybenzoyl-CoA; gamma-Oxalocrotonate; 2-Oxo-2,3-dihydrofuran-5-acetate; 4-Hydroxy-2-oxopentanoate; 2-Pyrone-4,6-dicarboxylate; 3-Hydroxy-cis,cis-muconate; cis-1,2-Dihydrobenzene-1,2-diol; 4-Carboxy-4-hydroxy-2-oxoadipate; (1E,3E)-4-Hydroxybuta-1,3-diene-1,2,4-tricarboxylate; (1E)-4-Oxobut-1-ene-1,2,4-tricarboxylate; 3-Carboxy-2-hydroxymuconate semialdehyde; 4-Carboxy-2-hydroxymuconate semialdehyde; 3-Carboxy-2,5-dihydro-5-oxofuran-2-acetate; 2-Hydroxy-2-hydropyrone-4,6-dicarboxylate; Parapyruvate; 4-Methylene-2-oxoglutarate; (1R,6S)-1,6-Dihydroxycyclohexa-2,4-diene-1-carboxylate; Cyclohexa-1,5-diene-1-carbonyl-CoA; 2-Aminobenzenesulfonate; 3-Sulfocatechol; 3-Hydroxypimeloyl-CoA; 3-Oxopimeloyl-CoA; 6-Carboxyhex-2-enoyl-CoA; 6-Hydroxycyclohex-1-ene-1-carbonyl-CoA; Cyclohexa-2,5-diene-1-carbonyl-CoA; Cyclohexa-1,4-diene-1-carbonyl-CoA; Cyclohex-1-ene-1-carbonyl-CoA; 2-Hydroxycyclohexane-1-carbonyl-CoA; 2-Oxocyclohexane-1-carbonyl-CoA; 6-Oxocyclohex-1-ene-1-carbonyl-CoA; Cyclohexane-1-carboxylate; Cyclohexane-1-carbonyl-CoA; 5-Carboxy-2-pentenoyl-CoA; (S)-5-Oxo-2,5-dihydrofuran-2-acetate; 3,4-Didehydroadipyl-CoA; 3,4-Didehydroadipyl-CoA semialdehyde; 2,3-Epoxy-2,3-dihydrobenzoyl-CoA; 2,6-Dihydroxybenzoate

[Related pathways]
- Glycolysis / Gluconeogenesis; Citrate cycle (TCA cycle); Tyrosine metabolism; Phenylalanine metabolism; Aminobenzoate degradation; Folate biosynthesis
